# Metabolic pathways - Zobellia galactanivorans (part 2 of 8)
KEGG pathway zga01100
Organism: Zobellia galactanivorans (Prokaryotes > Bacteria > Bacteroidota > Zobellia)
Genes are placed on KEGG's reference pathway by orthology. The organism may not use every step.

Heme biosynthesis, plants and bacteria, glutamate => heme (module M00121, complete in this genome)
(6) Hydroxymethylbilane <=> Uroporphyrinogen III. Hydroxymethylbilane <=> Uroporphyrinogen III + H2O (R03165, EC 4.2.1.75). Catalysed by uroporphyrinogen-III synthase: hemD (ZOBELLIA_1310).
(7) Uroporphyrinogen III <=> Coproporphyrinogen III. Uroporphyrinogen III <=> Coproporphyrinogen III + 4 CO2 (R03197, EC 4.1.1.37). Catalysed by uroporphyrinogen decarboxylase: hemE (ZOBELLIA_1861).
(8) Coproporphyrinogen III <=> Protoporphyrinogen IX. Coproporphyrinogen III + Oxygen <=> Protoporphyrinogen IX + 2 CO2 + 2 H2O (R03220, EC 1.3.3.3). Catalysed by coproporphyrinogen III oxidase: hemF (ZOBELLIA_1859). Alternatively: Coproporphyrinogen III + 2 S-Adenosyl-L-methionine <=> Protoporphyrinogen IX + 2 CO2 + 2 L-Methionine + 2 5'-Deoxyadenosine (R06895, EC 1.3.98.3). Catalysed by oxygen-independent coproporphyrinogen III oxidase: hemN (ZOBELLIA_2232).
(9) Protoporphyrinogen IX <=> Protoporphyrin. Protoporphyrinogen IX + 3 Acceptor <=> Protoporphyrin + 3 Reduced acceptor (R12605, EC 1.3.99.-). Catalysed by protoporphyrinogen IX oxidase: ZOBELLIA_1875.
(10) Protoporphyrin <=> Heme. Protoporphyrin + Fe2+ <=> Heme + 2 H+ (R00310, EC 4.98.1.1). Catalysed by protoporphyrin/coproporphyrin ferrochelatase: hemH (ZOBELLIA_1871).

Histidine biosynthesis, PRPP => histidine (module M00026, complete in this genome)
(1) 5-Phospho-alpha-D-ribose 1-diphosphate <=> 1-(5-Phospho-D-ribosyl)-ATP. 1-(5-Phospho-D-ribosyl)-ATP + Diphosphate <=> ATP + 5-Phospho-alpha-D-ribose 1-diphosphate (R01071, EC 2.4.2.17). Catalysed by ATP phosphoribosyltransferase: hisG (ZOBELLIA_4517).
(2) 1-(5-Phospho-D-ribosyl)-ATP <=> Phosphoribosyl-AMP. 1-(5-Phospho-D-ribosyl)-ATP + H2O <=> Phosphoribosyl-AMP + Diphosphate (R04035, EC 3.6.1.31). Catalysed by phosphoribosyl-AMP cyclohydrolase / phosphoribosyl-ATP pyrophosphohydrolase: hisIE (ZOBELLIA_4508).
(3) Phosphoribosyl-AMP <=> 5-(5-Phospho-D-ribosylaminoformimino)-1-(5-phosphoribosyl)-imidazole-4-carboxamide. Phosphoribosyl-AMP + H2O <=> 5-(5-Phospho-D-ribosylaminoformimino)-1-(5-phosphoribosyl)-imidazole-4-carboxamide (R04037, EC 3.5.4.19). Catalysed by phosphoribosyl-AMP cyclohydrolase / phosphoribosyl-ATP pyrophosphohydrolase: hisIE.
(4) 5-(5-Phospho-D-ribosylaminoformimino)-1-(5-phosphoribosyl)-imidazole-4-carboxamide <=> N-(5'-Phospho-D-1'-ribulosylformimino)-5-amino-1-(5''-phospho-D-ribosyl)-4-imidazolecarboxamide (R04640, EC 5.3.1.16). Catalysed by phosphoribosylformimino-5-aminoimidazole carboxamide ribotide isomerase: hisA (ZOBELLIA_4510).
(5) N-(5'-Phospho-D-1'-ribulosylformimino)-5-amino-1-(5''-phospho-D-ribosyl)-4-imidazolecarboxamide <=> D-erythro-1-(Imidazol-4-yl)glycerol 3-phosphate. N-(5'-Phospho-D-1'-ribulosylformimino)-5-amino-1-(5''-phospho-D-ribosyl)-4-imidazolecarboxamide + L-Glutamine <=> D-erythro-1-(Imidazol-4-yl)glycerol 3-phosphate + 1-(5'-Phosphoribosyl)-5-amino-4-imidazolecarboxamide + L-Glutamate (R04558, EC 4.3.2.10). Catalysed by imidazole glycerol-phosphate synthase subunit HisF: hisF (ZOBELLIA_4509); imidazole glycerol-phosphate synthase subunit HisH: hisH (ZOBELLIA_4512).
(6) D-erythro-1-(Imidazol-4-yl)glycerol 3-phosphate <=> 3-(Imidazol-4-yl)-2-oxopropyl phosphate. D-erythro-1-(Imidazol-4-yl)glycerol 3-phosphate <=> 3-(Imidazol-4-yl)-2-oxopropyl phosphate + H2O (R03457, EC 4.2.1.19). Catalysed by imidazoleglycerol-phosphate dehydratase / histidinol-phosphatase: hisB (ZOBELLIA_4513).
(7) 3-(Imidazol-4-yl)-2-oxopropyl phosphate <=> L-Histidinol phosphate. L-Histidinol phosphate + 2-Oxoglutarate <=> 3-(Imidazol-4-yl)-2-oxopropyl phosphate + L-Glutamate (R03243, EC 2.6.1.9). Catalysed by histidinol-phosphate aminotransferase: hisC2 (ZOBELLIA_2870), hisC (ZOBELLIA_4514).
(8) L-Histidinol phosphate <=> L-Histidinol. L-Histidinol phosphate + H2O <=> L-Histidinol + Orthophosphate (R03013, EC 3.1.3.15). Catalysed by imidazoleglycerol-phosphate dehydratase / histidinol-phosphatase: hisB.
(9) L-Histidinol <=> L-Histidinal. L-Histidinol + NAD+ <=> L-Histidinal + NADH + H+ (R03012, EC 1.1.1.23). Catalysed by histidinol dehydrogenase: hisD (ZOBELLIA_4515).
(10) L-Histidinal <=> L-Histidine. L-Histidinal + H2O + NAD+ <=> L-Histidine + NADH + H+ (R01163, EC 1.1.1.23). Catalysed by histidinol dehydrogenase: hisD.

Lysine biosynthesis, DAP aminotransferase pathway, aspartate => lysine (module M00527, complete in this genome)
(1) L-Aspartate <=> 4-Phospho-L-aspartate. ATP + L-Aspartate <=> ADP + 4-Phospho-L-aspartate (R00480, EC 2.7.2.4). Catalysed by aspartate kinase: lysC (ZOBELLIA_2119); bifunctional aspartokinase / homoserine dehydrogenase 1: thrA (ZOBELLIA_472), metX (ZOBELLIA_854).
(2) 4-Phospho-L-aspartate <=> L-Aspartate 4-semialdehyde. L-Aspartate 4-semialdehyde + Orthophosphate + NADP+ <=> 4-Phospho-L-aspartate + NADPH + H+ (R02291, EC 1.2.1.11). Catalysed by aspartate-semialdehyde dehydrogenase: asdA (ZOBELLIA_1523).
(3) L-Aspartate 4-semialdehyde <=> (2S,4S)-4-Hydroxy-2,3,4,5-tetrahydrodipicolinate. L-Aspartate 4-semialdehyde + Pyruvate <=> (2S,4S)-4-Hydroxy-2,3,4,5-tetrahydrodipicolinate + H2O (R10147, EC 4.3.3.7). Catalysed by 4-hydroxy-tetrahydrodipicolinate synthase: nanA2 (ZOBELLIA_1043), dapA2 (ZOBELLIA_4769).
(4) (2S,4S)-4-Hydroxy-2,3,4,5-tetrahydrodipicolinate <=> 2,3,4,5-Tetrahydrodipicolinate. 2,3,4,5-Tetrahydrodipicolinate + NAD+ + H2O <=> (2S,4S)-4-Hydroxy-2,3,4,5-tetrahydrodipicolinate + NADH + H+ (R04198, EC 1.17.1.8). Catalysed by 4-hydroxy-tetrahydrodipicolinate reductase: dapB (ZOBELLIA_3709). Alternatively: 2,3,4,5-Tetrahydrodipicolinate + NADP+ + H2O <=> (2S,4S)-4-Hydroxy-2,3,4,5-tetrahydrodipicolinate + NADPH + H+ (R04199, EC 1.17.1.8). Catalysed by 4-hydroxy-tetrahydrodipicolinate reductase: dapB.
(5) 2,3,4,5-Tetrahydrodipicolinate <=> LL-2,6-Diaminoheptanedioate. LL-2,6-Diaminoheptanedioate + 2-Oxoglutarate <=> 2,3,4,5-Tetrahydrodipicolinate + L-Glutamate + H2O (R07613, EC 2.6.1.83). Catalysed by LL-diaminopimelate aminotransferase: ZOBELLIA_828.
(6) LL-2,6-Diaminoheptanedioate <=> meso-2,6-Diaminoheptanedioate (R02735, EC 5.1.1.7). Catalysed by diaminopimelate epimerase: dapF (ZOBELLIA_7).
(7) meso-2,6-Diaminoheptanedioate <=> L-Lysine. meso-2,6-Diaminoheptanedioate <=> L-Lysine + CO2 (R00451, EC 4.1.1.20). Catalysed by diaminopimelate decarboxylase: lysA (ZOBELLIA_2864).

Deoxyribonucleotide biosynthesis, ADP/GDP/CDP/UDP => dATP/dGTP/dCTP/dUTP (module M00053, complete in this genome)
(1) ADP <=> dADP. dADP + Thioredoxin disulfide + H2O <=> Thioredoxin + ADP (R02017, EC 1.17.4.1). Catalysed by ribonucleoside-diphosphate reductase alpha chain: rnrA1 (ZOBELLIA_1911), rnrA2 (ZOBELLIA_244); ribonucleoside-diphosphate reductase beta chain: rnrB1 (ZOBELLIA_1910), rnrB2 (ZOBELLIA_245).
(2) dADP <=> dATP. ATP + dADP <=> ADP + dATP (R01137, EC 2.7.4.6). Catalysed by nucleoside-diphosphate kinase: ndkA (ZOBELLIA_3698).
(3) New starting compound: GDP <=> dGDP. dGDP + Thioredoxin disulfide + H2O <=> GDP + Thioredoxin (R02019, EC 1.17.4.1). Catalysed by ribonucleoside-diphosphate reductase alpha chain: rnrA1, rnrA2; ribonucleoside-diphosphate reductase beta chain: rnrB1, rnrB2.
(4) dGDP <=> dGTP. ATP + dGDP <=> ADP + dGTP (R01857, EC 2.7.4.6). Catalysed by nucleoside-diphosphate kinase: ndkA.
(5) New starting compound: CDP <=> dCDP. dCDP + Thioredoxin disulfide + H2O <=> Thioredoxin + CDP (R02024, EC 1.17.4.1). Catalysed by ribonucleoside-diphosphate reductase alpha chain: rnrA1, rnrA2; ribonucleoside-diphosphate reductase beta chain: rnrB1, rnrB2.
(6) dCDP <=> dCTP. ATP + dCDP <=> ADP + dCTP (R02326, EC 2.7.4.6). Catalysed by nucleoside-diphosphate kinase: ndkA.
(7) New starting compound: UDP <=> dUDP. dUDP + Thioredoxin disulfide + H2O <=> Thioredoxin + UDP (R02018, EC 1.17.4.1). Catalysed by ribonucleoside-diphosphate reductase alpha chain: rnrA1, rnrA2; ribonucleoside-diphosphate reductase beta chain: rnrB1, rnrB2.
(8) dUDP <=> dUTP. ATP + dUDP <=> ADP + dUTP (R02331, EC 2.7.4.6). Catalysed by nucleoside-diphosphate kinase: ndkA.

Gluconeogenesis, oxaloacetate => fructose-6P (module M00003, complete in this genome)
(1) Oxaloacetate <=> Phosphoenolpyruvate. ATP + Oxaloacetate <=> ADP + Phosphoenolpyruvate + CO2 (R00341, EC 4.1.1.49). Catalysed by phosphoenolpyruvate carboxykinase (ATP): pckA2 (ZOBELLIA_1311), pckA1 (ZOBELLIA_1976).
(2) Phosphoenolpyruvate <=> 2-Phospho-D-glycerate. Reaction R00658 (enoA), as in step 9 of module M00001.
(3) 2-Phospho-D-glycerate <=> 3-Phospho-D-glycerate. Reaction R01518 (gpmA, gpmI), as in step 8 of module M00001.
(4) 3-Phospho-D-glycerate <=> 3-Phospho-D-glyceroyl phosphate. Reaction R01512 (pgkA), as in step 7 of module M00001.
(5) 3-Phospho-D-glyceroyl phosphate <=> D-Glyceraldehyde 3-phosphate. Reaction R01061 (gapA, gapB, gapC, gapD), as in step 6 of module M00001.
(6) D-Glyceraldehyde 3-phosphate <=> Glycerone phosphate. Reaction R01015 (tpiA), as in step 5 of module M00001.
(7) Glycerone phosphate + D-Glyceraldehyde 3-phosphate <=> D-Fructose 1,6-bisphosphate. Reaction R01068 (fbaA, fbaB), as in step 4 of module M00001.
(8) D-Fructose 1,6-bisphosphate <=> D-Fructose 6-phosphate. D-Fructose 1,6-bisphosphate + H2O <=> D-Fructose 6-phosphate + Orthophosphate (R00762, EC 3.1.3.11). Catalysed by fructose-1,6-bisphosphatase I: fbpA (ZOBELLIA_2116).

Tryptophan biosynthesis, chorismate => tryptophan (module M00023, complete in this genome)
(1) Chorismate <=> Anthranilate. Chorismate + Ammonia <=> Anthranilate + Pyruvate + H2O (R00985, EC 4.1.3.27). Catalysed by anthranilate synthase component I: trpE (ZOBELLIA_667); anthranilate synthase component II: trpG (ZOBELLIA_668). Alternatively: Chorismate + L-Glutamine <=> Anthranilate + Pyruvate + L-Glutamate (R00986, EC 4.1.3.27). Catalysed by anthranilate synthase component I: trpE; anthranilate synthase component II: trpG.
(2) Anthranilate <=> N-(5-Phospho-D-ribosyl)anthranilate. N-(5-Phospho-D-ribosyl)anthranilate + Diphosphate <=> Anthranilate + 5-Phospho-alpha-D-ribose 1-diphosphate (R01073, EC 2.4.2.18). Catalysed by anthranilate phosphoribosyltransferase: trpD (ZOBELLIA_669).
(3) N-(5-Phospho-D-ribosyl)anthranilate <=> 1-(2-Carboxyphenylamino)-1-deoxy-D-ribulose 5-phosphate (R03509, EC 5.3.1.24). Catalysed by phosphoribosylanthranilate isomerase: trpF (ZOBELLIA_671).
(4) 1-(2-Carboxyphenylamino)-1-deoxy-D-ribulose 5-phosphate <=> Indoleglycerol phosphate. 1-(2-Carboxyphenylamino)-1-deoxy-D-ribulose 5-phosphate <=> Indoleglycerol phosphate + CO2 + H2O (R03508, EC 4.1.1.48). Catalysed by indole-3-glycerol phosphate synthase: trpC (ZOBELLIA_670).
(5) Indoleglycerol phosphate <=> L-Tryptophan. L-Serine + Indoleglycerol phosphate <=> L-Tryptophan + D-Glyceraldehyde 3-phosphate + H2O (R02722, EC 4.2.1.20). Catalysed by tryptophan synthase alpha chain: trpA (ZOBELLIA_673); tryptophan synthase beta chain: trpB2 (ZOBELLIA_3955), trpB1 (ZOBELLIA_672).

Threonine biosynthesis, aspartate => homoserine => threonine (module M00018, complete in this genome)
(1) L-Aspartate <=> 4-Phospho-L-aspartate. Reaction R00480 (lysC, thrA, metX), as in step 1 of module M00527.
(2) 4-Phospho-L-aspartate <=> L-Aspartate 4-semialdehyde. Reaction R02291 (asdA), as in step 2 of module M00527.
(3) L-Aspartate 4-semialdehyde <=> L-Homoserine. L-Homoserine + NAD+ <=> L-Aspartate 4-semialdehyde + NADH + H+ (R01773, EC 1.1.1.3). Catalysed by bifunctional aspartokinase / homoserine dehydrogenase 1: thrA, metX. Alternatively: L-Homoserine + NADP+ <=> L-Aspartate 4-semialdehyde + NADPH + H+ (R01775, EC 1.1.1.3). Catalysed by bifunctional aspartokinase / homoserine dehydrogenase 1: thrA, metX.
(4) L-Homoserine <=> O-Phospho-L-homoserine. ATP + L-Homoserine <=> ADP + O-Phospho-L-homoserine (R01771, EC 2.7.1.39). Catalysed by homoserine kinase: thrB (ZOBELLIA_473).
(5) O-Phospho-L-homoserine <=> L-Threonine. O-Phospho-L-homoserine + H2O <=> L-Threonine + Orthophosphate (R01466, EC 4.2.3.1). Catalysed by threonine synthase: thrC (ZOBELLIA_1622), thrC (ZOBELLIA_474).

Lycopene biosynthesis, geranylgeranyl-PP => lycopene (module M00097, complete in this genome)
(1) Geranylgeranyl diphosphate <=> Prephytoene diphosphate. 2 Geranylgeranyl diphosphate <=> Diphosphate + Prephytoene diphosphate (R02065, EC 2.5.1.32). Catalysed by 15-cis-phytoene synthase: crtB (ZOBELLIA_2973).
(2) Prephytoene diphosphate <=> 15-cis-Phytoene. Prephytoene diphosphate <=> Diphosphate + 15-cis-Phytoene (R04218, EC 2.5.1.32). Catalysed by 15-cis-phytoene synthase: crtB.
(3) 15-cis-Phytoene <=> 15,9'-dicis-Phytofluene. Reaction R09653. No gene is listed for this step.
(4) 15,9'-dicis-Phytofluene <=> 9,15,9'-tricis-zeta-Carotene. Reaction R09654. No gene is listed for this step.
(5) 9,15,9'-tricis-zeta-Carotene <=> 9,9'-dicis-zeta-Carotene. Reaction R09655. No gene is listed for this step.
(6) 9,9'-dicis-zeta-Carotene <=> 7,9,9'-tricis-Neurosporene. Reaction R09656. No gene is listed for this step.
(7) 7,9,9'-tricis-Neurosporene <=> 7,9,7',9'-tetracis-Lycopene. Reaction R09658. No gene is listed for this step.
(8) 7,9,7',9'-tetracis-Lycopene <=> Lycopene. Reaction R07512. No gene is listed for this step.
(9) From the product of step 2: 15-cis-Phytoene <=> all-trans-Phytofluene. 15-cis-Phytoene + Acceptor <=> all-trans-Phytofluene + Reduced acceptor (R09692, EC 1.3.99.28, 1.3.99.29, 1.3.99.31). Catalysed by phytoene desaturase: crtI (ZOBELLIA_2974).
(10) all-trans-Phytofluene <=> all-trans-zeta-Carotene. all-trans-Phytofluene + Acceptor <=> all-trans-zeta-Carotene + Reduced acceptor (R04787, EC 1.3.99.28, 1.3.99.29, 1.3.99.31). Catalysed by phytoene desaturase: crtI.
(11) all-trans-zeta-Carotene <=> all-trans-Neurosporene. all-trans-zeta-Carotene + Reduced acceptor + Oxygen <=> all-trans-Neurosporene + 2 H2O + Acceptor (R04798, EC 1.3.99.26, 1.3.99.28, 1.3.99.31). Catalysed by phytoene desaturase: crtI.
(12) all-trans-Neurosporene <=> Lycopene. all-trans-Neurosporene + Reduced acceptor + Oxygen <=> Lycopene + Acceptor + 2 H2O (R04800, EC 1.3.99.26, 1.3.99.31). Catalysed by phytoene desaturase: crtI.

Guanine ribonucleotide biosynthesis, IMP => GDP,GTP (module M00050, complete in this genome)
(1) IMP <=> Xanthosine 5'-phosphate. IMP + NAD+ + H2O <=> Xanthosine 5'-phosphate + NADH + H+ (R01130, EC 1.1.1.205). Catalysed by IMP dehydrogenase: guaB (ZOBELLIA_2861).
(2) Xanthosine 5'-phosphate <=> GMP. ATP + Xanthosine 5'-phosphate + Ammonia <=> AMP + Diphosphate + GMP (R01230, EC 6.3.5.2). Catalysed by GMP synthase (glutamine-hydrolysing): guaA (ZOBELLIA_568). Alternatively: ATP + Xanthosine 5'-phosphate + L-Glutamine + H2O <=> AMP + Diphosphate + GMP + L-Glutamate (R01231, EC 6.3.5.2). Catalysed by GMP synthase (glutamine-hydrolysing): guaA.
(3) GMP <=> GDP. ATP + GMP <=> ADP + GDP (R00332, EC 2.7.4.8). Catalysed by guanylate kinase: gmkA (ZOBELLIA_1926).
(4) GDP <=> GTP. ATP + GDP <=> ADP + GTP (R00330, EC 2.7.4.6). Catalysed by nucleoside-diphosphate kinase: ndkA.

Pyrimidine ribonucleotide biosynthesis, UMP => UDP/UTP,CDP/CTP (module M00052, complete in this genome)
(1) UMP <=> UDP. ATP + UMP <=> ADP + UDP (R00158, EC 2.7.4.22). Catalysed by uridylate kinase: pyrH (ZOBELLIA_2342).
(2) UDP <=> UTP. ATP + UDP <=> ADP + UTP (R00156, EC 2.7.4.6). Catalysed by nucleoside-diphosphate kinase: ndkA.
(3) UTP <=> CTP. ATP + UTP + Ammonia <=> ADP + Orthophosphate + CTP (R00571, EC 6.3.4.2). Catalysed by CTP synthase: pyrG (ZOBELLIA_555). Alternatively: ATP + UTP + L-Glutamine + H2O <=> ADP + Orthophosphate + CTP + L-Glutamate (R00573, EC 6.3.4.2). Catalysed by CTP synthase: pyrG.
(4) CTP <=> CDP. ATP + CDP <=> ADP + CTP (R00570, EC 2.7.4.6). Catalysed by nucleoside-diphosphate kinase: ndkA.

Pantothenate biosynthesis, valine/L-aspartate => pantothenate (module M00119, complete in this genome)
(1) L-Valine <=> 3-Methyl-2-oxobutanoic acid. Reaction R01214 (ilvE, datA), as in step 5 of module M00019.
(2) 3-Methyl-2-oxobutanoic acid <=> 2-Dehydropantoate. 5,10-Methylenetetrahydrofolate + 3-Methyl-2-oxobutanoic acid + H2O <=> Tetrahydrofolate + 2-Dehydropantoate (R01226, EC 2.1.2.11). Catalysed by 3-methyl-2-oxobutanoate hydroxymethyltransferase: panB (ZOBELLIA_4717).
(3) 2-Dehydropantoate <=> (R)-Pantoate. (R)-Pantoate + NADP+ <=> 2-Dehydropantoate + NADPH + H+ (R02472, EC 1.1.1.169). Catalysed by 2-dehydropantoate 2-reductase: panE (ZOBELLIA_784).
(4) New starting compound: L-Aspartate <=> beta-Alanine. L-Aspartate <=> beta-Alanine + CO2 (R00489, EC 4.1.1.11). Catalysed by aspartate 1-decarboxylase: panD (ZOBELLIA_1412).
(5) (R)-Pantoate + beta-Alanine <=> Pantothenate. ATP + (R)-Pantoate + beta-Alanine <=> AMP + Diphosphate + Pantothenate (R02473, EC 6.3.2.1). Catalysed by pantoate--beta-alanine ligase: panC (ZOBELLIA_1411).

Coenzyme A biosynthesis, pantothenate => CoA (module M00120, complete in this genome)
(1) Pantothenate <=> D-4'-Phosphopantothenate. ATP + Pantothenate <=> ADP + D-4'-Phosphopantothenate (R03018, EC 2.7.1.33). Catalysed by type III pantothenate kinase: coaX (ZOBELLIA_1199).
(2) D-4'-Phosphopantothenate <=> (R)-4'-Phosphopantothenoyl-L-cysteine. CTP + D-4'-Phosphopantothenate + L-Cysteine <=> CMP + Diphosphate + (R)-4'-Phosphopantothenoyl-L-cysteine (R04231, EC 6.3.2.5). Catalysed by phosphopantothenoylcysteine decarboxylase / phosphopantothenate---cysteine ligase: coaBC (ZOBELLIA_4766).
(3) (R)-4'-Phosphopantothenoyl-L-cysteine <=> Pantetheine 4'-phosphate. (R)-4'-Phosphopantothenoyl-L-cysteine <=> Pantetheine 4'-phosphate + CO2 (R03269, EC 4.1.1.36). Catalysed by phosphopantothenoylcysteine decarboxylase / phosphopantothenate---cysteine ligase: coaBC.
(4) Pantetheine 4'-phosphate <=> Dephospho-CoA. ATP + Pantetheine 4'-phosphate <=> Diphosphate + Dephospho-CoA (R03035, EC 2.7.7.3). Catalysed by pantetheine-phosphate adenylyltransferase: coaD (ZOBELLIA_684).
(5) Dephospho-CoA <=> CoA. ATP + Dephospho-CoA <=> ADP + CoA (R00130, EC 2.7.1.24). Catalysed by dephospho-CoA kinase: coaE (ZOBELLIA_4760).

Biotin biosynthesis, pimeloyl-ACP/CoA => biotin (module M00123, complete in this genome)
(1) Pimeloyl-[acyl-carrier protein] <=> 8-Amino-7-oxononanoate. Pimeloyl-[acyl-carrier protein] + L-Alanine <=> 8-Amino-7-oxononanoate + Acyl-carrier protein + CO2 (R10124, EC 2.3.1.47). Catalysed by 8-amino-7-oxononanoate synthase: bioF (ZOBELLIA_1387), ZOBELLIA_145.
(2) New starting compound: Pimeloyl-CoA <=> 8-Amino-7-oxononanoate. Pimeloyl-CoA + L-Alanine <=> 8-Amino-7-oxononanoate + CoA + CO2 (R03210, EC 2.3.1.47). Catalysed by 8-amino-7-oxononanoate synthase: bioF, ZOBELLIA_145.
(3) 8-Amino-7-oxononanoate <=> 7,8-Diaminononanoate. S-Adenosyl-L-methionine + 8-Amino-7-oxononanoate <=> S-Adenosyl-4-methylthio-2-oxobutanoate + 7,8-Diaminononanoate (R03231, EC 2.6.1.62). Catalysed by adenosylmethionine---8-amino-7-oxononanoate aminotransferase: bioA (ZOBELLIA_1383).
(4) 7,8-Diaminononanoate <=> Dethiobiotin. ATP + 7,8-Diaminononanoate + CO2 <=> ADP + Orthophosphate + Dethiobiotin (R03182, EC 6.3.3.3). Catalysed by dethiobiotin synthetase: bioD (ZOBELLIA_1385).
(5) Dethiobiotin <=> Biotin. Dethiobiotin + Sulfur donor + 2 S-Adenosyl-L-methionine + 2 e- + 2 H+ <=> Biotin + 2 L-Methionine + 2 5'-Deoxyadenosine (R01078, EC 2.8.1.6). Catalysed by biotin synthase: bioB (ZOBELLIA_1379).

Galacturonate degradation, bacteria, galacturonate => pyruvate + glyceraldehyde-3P (module M00631, complete in this genome)
(1) D-Galacturonate <=> D-Tagaturonate (R01983, EC 5.3.1.12). Catalysed by glucuronate isomerase: uxaC (ZOBELLIA_1577).
(2) D-Tagaturonate <=> D-Altronate. D-Altronate + NAD+ <=> D-Tagaturonate + NADH + H+ (R02555, EC 1.1.1.58). Catalysed by tagaturonate reductase: uxaB (ZOBELLIA_4682).
(3) D-Altronate <=> 2-Dehydro-3-deoxy-D-gluconate. D-Altronate <=> 2-Dehydro-3-deoxy-D-gluconate + H2O (R01540, EC 4.2.1.7). Catalysed by altronate hydrolase: uxaA (ZOBELLIA_4681).
(4) 2-Dehydro-3-deoxy-D-gluconate <=> 2-Dehydro-3-deoxy-6-phospho-D-gluconate. ATP + 2-Dehydro-3-deoxy-D-gluconate <=> ADP + 2-Dehydro-3-deoxy-6-phospho-D-gluconate (R01541, EC 2.7.1.45). Catalysed by 2-dehydro-3-deoxygluconokinase: kdgK1 (ZOBELLIA_2614), iolC (ZOBELLIA_2638), kdgK2 (ZOBELLIA_4703).
(5) 2-Dehydro-3-deoxy-6-phospho-D-gluconate <=> Pyruvate + D-Glyceraldehyde 3-phosphate. 2-Dehydro-3-deoxy-6-phospho-D-gluconate <=> D-Glyceraldehyde 3-phosphate + Pyruvate (R05605, EC 4.1.2.14). Catalysed by 2-dehydro-3-deoxyphosphogluconate aldolase / (4S)-4-hydroxy-2-oxoglutarate aldolase: dgoA (ZOBELLIA_3153), eda (ZOBELLIA_4702).

UDP-ManNAc3NAcA biosynthesis, UDP-GlcNAc => UDP-ManNAc3NAcA (module M01035, complete in this genome)
(1) UDP-N-acetyl-alpha-D-glucosamine <=> UDP-N-acetyl-2-amino-2-deoxy-D-glucuronate. UDP-N-acetyl-alpha-D-glucosamine + 2 NAD+ + H2O <=> UDP-N-acetyl-2-amino-2-deoxy-D-glucuronate + 2 NADH + 2 H+ (R00421, EC 1.1.1.136). Catalysed by UDP-N-acetyl-D-glucosamine/UDP-N-acetyl-D-galactosamine dehydrogenase: vipA (ZOBELLIA_3771).
(2) UDP-N-acetyl-2-amino-2-deoxy-D-glucuronate <=> UDP-2-acetamido-2-deoxy-alpha-D-ribo-hex-3-uluronate. UDP-N-acetyl-2-amino-2-deoxy-D-glucuronate + NAD+ <=> UDP-2-acetamido-2-deoxy-alpha-D-ribo-hex-3-uluronate + NADH + H+ (R10140, EC 1.1.1.335). Catalysed by UDP-N-acetyl-2-amino-2-deoxyglucuronate dehydrogenase: wbpB (ZOBELLIA_1740); UDP-N-acetyl-2-amino-2-deoxyglucuronate dehydrogenase: ZOBELLIA_1140.
(3) UDP-2-acetamido-2-deoxy-alpha-D-ribo-hex-3-uluronate <=> UDP-2-acetamido-3-amino-2,3-dideoxy-alpha-D-glucuronate. UDP-2-acetamido-2-deoxy-alpha-D-ribo-hex-3-uluronate + L-Glutamate <=> UDP-2-acetamido-3-amino-2,3-dideoxy-alpha-D-glucuronate + 2-Oxoglutarate (R10141, EC 2.6.1.98). Catalysed by UDP-2-acetamido-2-deoxy-ribo-hexuluronate aminotransferase: fdtB (ZOBELLIA_1739), porR (ZOBELLIA_2322).
(4) UDP-2-acetamido-3-amino-2,3-dideoxy-alpha-D-glucuronate <=> UDP-2,3-diacetamido-2,3-dideoxy-alpha-D-glucuronate. Acetyl-CoA + UDP-2-acetamido-3-amino-2,3-dideoxy-alpha-D-glucuronate <=> CoA + UDP-2,3-diacetamido-2,3-dideoxy-alpha-D-glucuronate (R10100, EC 2.3.1.201). Catalysed by UDP-2-acetamido-3-amino-2,3-dideoxy-glucuronate N-acetyltransferase: fdtC (ZOBELLIA_1738).
(5) UDP-2,3-diacetamido-2,3-dideoxy-alpha-D-glucuronate <=> UDP-2,3-diacetamido-2,3-dideoxy-alpha-D-mannuronate (R09600, EC 5.1.3.23). Catalysed by UDP-GlcNAc3NAcA epimerase: wecB (ZOBELLIA_1741).

Methionine degradation (module M00035, complete in this genome)
(1) L-Methionine <=> S-Adenosyl-L-methionine. Orthophosphate + Diphosphate + S-Adenosyl-L-methionine <=> ATP + L-Methionine + H2O (R00177, EC 2.5.1.6). Catalysed by S-adenosylmethionine synthetase: metK (ZOBELLIA_856).
(2) S-Adenosyl-L-methionine <=> S-Adenosyl-L-homocysteine. S-Adenosyl-L-methionine + DNA cytosine <=> S-Adenosyl-L-homocysteine + 5-Methylcytosine in DNA (R04858, EC 2.1.1.37). Catalysed by DNA (cytosine-5)-methyltransferase 1: ZOBELLIA_1693.
(3) S-Adenosyl-L-homocysteine <=> L-Homocysteine. S-Adenosyl-L-homocysteine + H2O <=> Adenosine + L-Homocysteine (R00192, EC 3.13.2.1). Catalysed by adenosylhomocysteinase: ahcY (ZOBELLIA_1353).
(4) L-Serine + L-Homocysteine <=> L-Cystathionine. L-Serine + L-Homocysteine <=> L-Cystathionine + H2O (R01290, EC 4.2.1.22). Catalysed by cystathionine beta-synthase: cysK2 (ZOBELLIA_2590), cysK1 (ZOBELLIA_4054).

Adenine ribonucleotide biosynthesis, IMP => ADP,ATP (module M00049, complete in this genome)
(1) IMP <=> N6-(1,2-Dicarboxyethyl)-AMP. GTP + IMP + L-Aspartate <=> GDP + Orthophosphate + N6-(1,2-Dicarboxyethyl)-AMP (R01135, EC 6.3.4.4). Catalysed by adenylosuccinate synthase: purA (ZOBELLIA_3674).
(2) N6-(1,2-Dicarboxyethyl)-AMP <=> AMP. N6-(1,2-Dicarboxyethyl)-AMP <=> Fumarate + AMP (R01083, EC 4.3.2.2). Catalysed by adenylosuccinate lyase: purB.
(3) AMP <=> ADP. ATP + AMP <=> 2 ADP (R00127, EC 2.7.4.3). Catalysed by adenylate kinase: hptA_adkA (ZOBELLIA_2477).
(4) ADP <=> ATP. ATP + NDP <=> ADP + Nucleoside triphosphate (R00331, EC 2.7.4.6). Catalysed by nucleoside-diphosphate kinase: ndkA.

CMP-KDO biosynthesis, ribulose-5P => CMP-KDO (module M00063, complete in this genome)
(1) D-Ribulose 5-phosphate <=> D-Arabinose 5-phosphate. D-Arabinose 5-phosphate <=> D-Ribulose 5-phosphate (R01530, EC 5.3.1.13). Catalysed by arabinose-5-phosphate isomerase: kdsD (ZOBELLIA_2953).
(2) D-Arabinose 5-phosphate <=> 3-Deoxy-D-manno-octulosonate 8-phosphate. 3-Deoxy-D-manno-octulosonate 8-phosphate + Orthophosphate <=> Phosphoenolpyruvate + D-Arabinose 5-phosphate + H2O (R03254, EC 2.5.1.55). Catalysed by 2-dehydro-3-deoxyphosphooctonate aldolase (KDO 8-P synthase): kdsA (ZOBELLIA_2724).
(3) 3-Deoxy-D-manno-octulosonate 8-phosphate <=> 3-Deoxy-D-manno-octulosonate. 3-Deoxy-D-manno-octulosonate 8-phosphate + H2O <=> 3-Deoxy-D-manno-octulosonate + Orthophosphate (R03350, EC 3.1.3.45). Catalysed by 3-deoxy-D-manno-octulosonate 8-phosphate phosphatase (KDO 8-P phosphatase): kdsC (ZOBELLIA_3982).
(4) 3-Deoxy-D-manno-octulosonate <=> CMP-3-deoxy-D-manno-octulosonate. CTP + 3-Deoxy-D-manno-octulosonate <=> Diphosphate + CMP-3-deoxy-D-manno-octulosonate (R03351, EC 2.7.7.38). Catalysed by 3-deoxy-manno-octulosonate cytidylyltransferase (CMP-KDO synthetase): kdsB (ZOBELLIA_483).

Formaldehyde assimilation, ribulose monophosphate pathway (module M00345, complete in this genome)
(1) D-Ribulose 5-phosphate + Formaldehyde <=> D-arabino-Hex-3-ulose 6-phosphate (R05338, EC 4.1.2.43). Catalysed by 3-hexulose-6-phosphate synthase: hxlA (ZOBELLIA_3942).
(2) D-arabino-Hex-3-ulose 6-phosphate <=> D-Fructose 6-phosphate (R05339, EC 5.3.1.27). Catalysed by 6-phospho-3-hexuloisomerase: hxlB (ZOBELLIA_3941).
(3) D-Fructose 6-phosphate <=> D-Fructose 1,6-bisphosphate. Reaction R00756 (pfkA, pfkB, pfp), as in step 3 of module M00001.
(4) D-Fructose 1,6-bisphosphate <=> D-Glyceraldehyde 3-phosphate. Reaction R01068 (fbaA, fbaB), as in step 4 of module M00001.

Isoleucine biosynthesis, pyruvate => 2-oxobutanoate (module M00535, complete in this genome)
(1) Pyruvate <=> (R)-2-Methylmalate. Acetyl-CoA + Pyruvate + H2O <=> (R)-2-Methylmalate + CoA (R07399, EC 2.3.3.21). Catalysed by (R)-citramalate synthase: leuA1 (ZOBELLIA_4558).
(2) (R)-2-Methylmalate <=> 2-Methylmaleate. (R)-2-Methylmalate <=> 2-Methylmaleate + H2O (R03896, EC 4.2.1.35). Catalysed by 3-isopropylmalate/(R)-2-methylmalate dehydratase large subunit: leuC (ZOBELLIA_4556); 3-isopropylmalate/(R)-2-methylmalate dehydratase small subunit: leuD (ZOBELLIA_4557).
(3) 2-Methylmaleate <=> D-erythro-3-Methylmalate. 2-Methylmaleate + H2O <=> D-erythro-3-Methylmalate (R03898, EC 4.2.1.35). Catalysed by 3-isopropylmalate/(R)-2-methylmalate dehydratase large subunit: leuC; 3-isopropylmalate/(R)-2-methylmalate dehydratase small subunit: leuD.
(4) D-erythro-3-Methylmalate <=> 2-Oxobutanoate. 2-Oxobutanoate + CO2 + NADH + H+ <=> D-erythro-3-Methylmalate + NAD+ (R00994, EC 1.1.1.85). Catalysed by 3-isopropylmalate dehydrogenase: LeuB1 (ZOBELLIA_4559), LeuB2 (ZOBELLIA_4724).

Glycine cleavage system (module M00621, complete in this genome)
(1) Glycine + Lipoylprotein <=> [Protein]-S8-aminomethyldihydrolipoyllysine + CO2 (R03425, EC 1.4.4.2). Catalysed by glycine cleavage system P protein (glycine dehydrogenase): gcvP (ZOBELLIA_2467).
(2) [Protein]-S8-aminomethyldihydrolipoyllysine + Tetrahydrofolate <=> Dihydrolipoylprotein + 5,10-Methylenetetrahydrofolate + Ammonia (R04125, EC 2.1.2.10). Catalysed by glycine cleavage system T protein (aminomethyltransferase): gcvT (ZOBELLIA_476).
(3) Dihydrolipoylprotein <=> Lipoylprotein. Dihydrolipoylprotein + NAD+ <=> Lipoylprotein + NADH + H+ (R03815, EC 1.8.1.4). Catalysed by dihydrolipoyl dehydrogenase: pdhD, bfmBC.
(4) From the substrate of step 2: Glycine + Tetrahydrofolate <=> Ammonia + 5,10-Methylenetetrahydrofolate. Glycine + Tetrahydrofolate + NAD+ <=> 5,10-Methylenetetrahydrofolate + Ammonia + CO2 + NADH + H+ (R01221, EC 1.4.1.27). Catalysed by glycine cleavage system P protein (glycine dehydrogenase): gcvP; dihydrolipoyl dehydrogenase: pdhD, bfmBC; glycine cleavage system T protein (aminomethyltransferase): gcvT; glycine cleavage system H protein: gcvH (ZOBELLIA_2378).

Leucine biosynthesis, 2-oxoisovalerate => 2-oxoisocaproate (module M00432, complete in this genome)
(1) 3-Methyl-2-oxobutanoic acid + Acetyl-CoA <=> alpha-Isopropylmalate. alpha-Isopropylmalate + CoA <=> Acetyl-CoA + 3-Methyl-2-oxobutanoic acid + H2O (R01213, EC 2.3.3.13). Catalysed by 2-isopropylmalate synthase: leuA2 (ZOBELLIA_4723).
(2) alpha-Isopropylmalate => (2R,3S)-3-Isopropylmalate. alpha-Isopropylmalate <=> 2-Isopropylmaleate + H2O (R03968, EC 4.2.1.33). Catalysed by 3-isopropylmalate/(R)-2-methylmalate dehydratase large subunit: leuC; 3-isopropylmalate/(R)-2-methylmalate dehydratase small subunit: leuD. Then: (2R,3S)-3-Isopropylmalate <=> 2-Isopropylmaleate + H2O (R04001, EC 4.2.1.33). Catalysed by 3-isopropylmalate/(R)-2-methylmalate dehydratase large subunit: leuC; 3-isopropylmalate/(R)-2-methylmalate dehydratase small subunit: leuD.
